Path2Models BMID000000140963: Reactions with no subsystem
Organism: Phytoplasma australiense
94 reactions and 57 genes.

1. MNXR37313_i
   beta-D-glucose 1-phosphate(2-) <-> alpha-D-glucose 1-phosphate(2-)  (intracellular)

2. MNXR24255_i
   beta-D-ribose <-> aldehydo-D-ribose  (intracellular)

3. MNXR5507_i, EC 3.2.2.-
   H2O + cytidine <-> aldehydo-D-ribose + cytosine  (intracellular)

4. MNXR6175_i, EC 3.2.2.3
   H2O + uridine <-> uracil + aldehydo-D-ribose  (intracellular)

5. MNXR24137_i, EC 3.2.2.27
   uracil + an AP(apurinic or apyrimidinic) site created by glycosylic bond cleavage <-> a DNA with uracil  (intracellular)
   Genes: MetaCyc_GJ8P_529_MONOMER

6. Monocarboxylic acid amide amidohydrolase (MNXR35946_i), EC 3.5.1.4
   H2O + monocarboxylic acid amide <-> H(+) + NH4(+) + fatty acid anion  (intracellular)
   Genes: MetaCyc_GJ8P_503_MONOMER

7. MNXR24226_i
   H(+) + NH4(+) <-> NH4(+)  (intracellular)

8. MNXR62751_i, EC 3.5.1.-
   H2O + a [lipoyl-carrier protein] N6-lipoyl-L-lysine <-> lipoate + lipoylprotein  (intracellular)

9. MNXR24114_i, EC 2.7.7.63
   H(+) + an apo glycine-cleavage complex H protein + lipoate + ATP <-> diphosphate(3-) + AMP + a [glycine-cleavage complex H protein] N6-lipoyl-L-lysine  (intracellular)
   Genes: MetaCyc_GJ8P_545_MONOMER

10. MNXR62752_i, EC 2.3.1.200
   a [lipoyl-carrier protein] N6-lipoyl-L-lysine + glycine cleavage system lipoyl carrier <-> a [glycine-cleavage complex H protein] N6-lipoyl-L-lysine + lipoylprotein  (intracellular)

11. MNXR23378_i, EC 1.8.1.4
   H(+) + NADH(2-) + a [glycine-cleavage complex H protein] N6-lipoyl-L-lysine <-> a [glycine-cleavage complex H protein] N6-dihydrolipoyl-L-lysine + NAD(+)  (intracellular)
   Genes: MetaCyc_GJ8P_708_MONOMER

12. pyruvate:NAD+ 2-oxidoreductase (CoA-acetylating) (MNXR4132_i), EC 1.2.1.-, 1.2.1.51, 1.2.4.1, 1.8.1.4, 2.3.1.12
   CoA + pyruvate + NAD(+) <-> NADH(2-) + CO(2) + acetyl-CoA(4-)  (intracellular)
   Genes: PAa_0686 or PAa_0687 or PAa_0688 or PAa_0689 or MetaCyc_GJ8P_706_MONOMER

13. MNXR55828_i, EC 2.3.1.12
   (R)-dihydrolipoamide + acetyl-CoA(4-) <-> CoA + S-acetyldihydrolipoamide  (intracellular)
   Genes: MetaCyc_GJ8P_707_MONOMER

14. MNXR61851_i, EC 2.3.1.9
   CoA + acetoacetyl-CoA <-> 2 acetyl-CoA(4-)  (intracellular)

15. MNXR24111_i, EC 2.3.1.12
   CoA + a [pyruvate dehydrogenase E2 protein] N6-S-acetyldihydrolipoyl-L-lysine <-> a [pyruvate dehydrogenase E2 protein] N6-dihydrolipoyl-L-lysine + acetyl-CoA(4-)  (intracellular)
   Genes: MetaCyc_GJ8P_706_MONOMER or MetaCyc_GJ8P_707_MONOMER

16. MNXR24110_i, EC 1.8.1.4
   H(+) + NADH(2-) + a [pyruvate dehydrogenase E2 protein] N6-lipoyl-L-lysine <-> a [pyruvate dehydrogenase E2 protein] N6-dihydrolipoyl-L-lysine + NAD(+)  (intracellular)
   Genes: MetaCyc_GJ8P_706_MONOMER or MetaCyc_GJ8P_708_MONOMER

17. 2-Oxoglutarate dehydrogenase complex (MNXR595_i), EC 1.2.1.52, 1.2.4.2, 1.8.1.4, 2.3.1.61
   CoA + 2-oxoglutarate + NAD(+) <-> NADH(2-) + CO(2) + succinyl-CoA(5-)  (intracellular)
   Genes: PAa_0689

18. 2-oxoglutarate:[dihydrolipoyllysine-residue succinyltransferase]-lipoyllysine 2-oxidoreductase (decarboxylating, acceptor-succinylating) (MNXR48458_i), EC 1.2.4.2
   2 H(+) + 2-oxoglutarate + Enzyme N6-(lipoyl)lysine <-> CO(2) + [Dihydrolipoyllysine-residue succinyltransferase] S-succinyldihydrolipoyllysine  (intracellular)
   Genes: PAa_0689

19. R09094 (MNXR55423_i)
   H(+) + formate <-> CO(2) + H2  (intracellular)

20. MNXR24112_i, EC 1.2.4.1
   H(+) + pyruvate + a [pyruvate dehydrogenase E2 protein] N6-lipoyl-L-lysine <-> CO(2) + a [pyruvate dehydrogenase E2 protein] N6-S-acetyldihydrolipoyl-L-lysine  (intracellular)
   Genes: MetaCyc_GJ8P_706_MONOMER or MetaCyc_GJ8P_705_MONOMER

21. MNXR62612_i
   Thiamine diphosphate + a [pyruvate dehydrogenase E2 protein] N6-S-acetyldihydrolipoyl-L-lysine <-> a [pyruvate dehydrogenase E2 protein] N6-lipoyl-L-lysine + 2-Hydroxyethyl-ThPP  (intracellular)
   Genes: MetaCyc_GJ8P_706_MONOMER or MetaCyc_GJ8P_705_MONOMER

22. MNXR3069_i, EC 1.1.1.42
   D-threo-isocitrate(3-) + NADP(+) <-> CO(2) + 2-oxoglutarate + NADPH  (intracellular)

23. MNXR62394_i, EC 1.2.5.1
   H2O + pyruvate + L-glutamine residue <-> CO(2) + an ubiquinol + acetate  (intracellular)
   Genes: MetaCyc_GJ8P_706_MONOMER

24. MNXR63900_i, EC 1.1.5.3
   L-glutamine residue + sn-glycerol 3-phosphate(2-) <-> an ubiquinol + glycerone phosphate  (intracellular)
   Genes: MetaCyc_GJ8P_702_MONOMER

25. MNXR55516_i, EC 1.1.5.3, 1.1.99.5
   Ubiquinone-8 + sn-glycerol 3-phosphate(2-) <-> ubiquinol-8 + glycerone phosphate  (intracellular)
   Genes: MetaCyc_GJ8P_702_MONOMER

26. MNXR49865_i, EC 1.1.5.3
   glycerone phosphate + an electron-transfer-related quinol <-> an electron-transfer-related quinone + sn-glycerol 3-phosphate(2-)  (intracellular)
   Genes: MetaCyc_GJ8P_702_MONOMER

27. Glycerophosphodiester glycerophosphohydrolase (MNXR59196_i), EC 3.1.4.46
   H2O + glycerol 1-phosphodiester <-> H(+) + sn-glycerol 3-phosphate(2-) + a primary alcohol  (intracellular)

28. RXN-13805
   hexadecanedioyl-CoA: C37H60N7O19P3S + sn-glycerol 3-phosphate(2-) <-> CoA + 1-C16:0-DCA-2-LPA: C19H35O9P  (intracellular)
   Genes: MetaCyc_GJ8P_641_MONOMER

29. acyl-ACP:sn-glycerol-3-phosphate 1-O-acyltransferase (MNXR61130_i), EC 2.3.1.15
   sn-glycerol 3-phosphate(2-) + acyl-[acyl-carrier protein] <-> 1-acyl-sn-glycerol 3-phosphate + holo-[acyl-carrier protein]  (intracellular)
   Genes: MetaCyc_GJ8P_641_MONOMER

30. MNXR63931_i, EC 2.3.1.51
   a 1,2-diacylglycerol-3-phosphate + holo-[acyl-carrier protein] <-> 1-acyl-sn-glycerol 3-phosphate + a 2,3,4-saturated fatty acyl-[acp]  (intracellular)
   Genes: MetaCyc_GJ8P_94_MONOMER

31. acyl-ACP:1-acyl-sn-glycerol-3-phosphate 2-O-acyltransferase (MNXR61131_i), EC 2.3.1.51
   a 1,2-diacylglycerol-3-phosphate + holo-[acyl-carrier protein] <-> 1-acyl-sn-glycerol 3-phosphate + acyl-[acyl-carrier protein]  (intracellular)
   Genes: MetaCyc_GJ8P_94_MONOMER

32. MNXR38007_i, EC 2.3.1.51
   1-palmitoyl-sn-glycerol 3-phosphate + a palmitoyl-[acp] <-> dipalmitoyl phosphatidate + holo-[acyl-carrier protein]  (intracellular)
   Genes: MetaCyc_GJ8P_94_MONOMER

33. MNXR22349_i
   NADH(2-) + H2O <-> (6R)-6beta-hydroxy-1,4,5,6-tetrahydronicotinamide adenine dinucleotide  (intracellular)

34. MNXR22348_i
   NADH(2-) + H2O <-> (6S)-6beta-hydroxy-1,4,5,6-tetrahydronicotinamide adenine dinucleotide  (intracellular)

35. Dihydrolipoamide:NAD+ oxidoreductase (MNXR55548_i), EC 1.8.1.4
   H(+) + NADH(2-) + lipoamide <-> (R)-dihydrolipoamide + NAD(+)  (intracellular)
   Genes: MetaCyc_GJ8P_708_MONOMER

36. MNXR22917_i, EC 1.8.1.4
   H(+) + NADH(2-) + a [2-oxoglutarate dehydrogenase E2 protein] N6-lipoyl-L-lysine <-> a [2-oxoglutarate dehydrogenase E2 protein] N6-dihydrolipoyl-L-lysine + NAD(+)  (intracellular)
   Genes: MetaCyc_GJ8P_708_MONOMER

37. MNXR22918_i, EC 1.8.1.4
   H(+) + NADH(2-) + an [apo BCAA dehydrogenase E2 protein] N6-lipoyl-L-lysine <-> an [apo BCAA dehydrogenase E2 protein] N6-dihydrolipoyl-L-lysine + NAD(+)  (intracellular)
   Genes: MetaCyc_GJ8P_708_MONOMER

38. MNXR61473_i, EC 1.8.1.4
   H(+) + NADH(2-) + a [lipoyl-carrier protein] N6-lipoyl-L-lysine <-> a [lipoyl-carrier protein] N6-dihydrolipoyl-L-lysine + NAD(+)  (intracellular)
   Genes: MetaCyc_GJ8P_708_MONOMER

39. MNXR62758_i, EC 2.7.7.63
   AMP + a [glycine-cleavage complex H protein] N6-lipoyl-L-lysine <-> an apo glycine-cleavage complex H protein + lipoyl-AMP(1-)  (intracellular)
   Genes: MetaCyc_GJ8P_545_MONOMER

40. MNXR63595_i, EC 2.7.7.63
   AMP + a [lipoyl-carrier protein] N6-lipoyl-L-lysine <-> lipoyl-AMP(1-) + lipoylprotein  (intracellular)
   Genes: MetaCyc_GJ8P_545_MONOMER

41. MNXR63945_i, EC 3.1.7.2
   H(+) + diphosphate(3-) + GTP <-> H(+) + guanosine 3'-diphosphate 5'-triphosphate + H2O  (intracellular)
   Genes: MetaCyc_GJ8P_786_MONOMER

42. MNXR14612_i, EC 2.7.7.48, 2.7.7.6
   diphosphate(3-) + RNA <-> RNA + ribonucleoside triphosphate  (intracellular)
   Genes: MetaCyc_GJ8P_569_MONOMER or MetaCyc_GJ8P_114_MONOMER or MetaCyc_GJ8P_674_MONOMER or MetaCyc_GJ8P_675_MONOMER

43. MNXR17217_i, EC 2.7.7.56, 2.7.7.8
   RNA + ribonucleoside diphosphate <-> RNA + phosphate  (intracellular)
   Genes: MetaCyc_GJ8P_684_MONOMER

44. 2'-Deoxyribonucleoside triphosphate:oxydized-thioredoxin 2'-oxidoreductase (MNXR7456_i), EC 1.17.4.2
   thioredoxin + ribonucleoside triphosphate <-> thioredoxin disulfide + H2O + 2'-deoxyribonucleoside triphosphate  (intracellular)
   Genes: MetaCyc_GJ8P_64_MONOMER

45. Deoxynucleoside triphosphate:DNA deoxynucleotidyltransferase (MNXR59141_i), EC 2.7.7.31, 2.7.7.49, 2.7.7.7
   2'-deoxyribonucleoside triphosphate + DNA <-> diphosphate(3-) + DNA  (intracellular)
   Genes: MetaCyc_GJ8P_2_MONOMER or MetaCyc_GJ8P_154_MONOMER or MetaCyc_GJ8P_550_MONOMER or MetaCyc_GJ8P_851_MONOMER or MetaCyc_GJ8P_177_MONOMER or MetaCyc_GJ8P_543_MONOMER

46. MNXR36914_i, EC 3.2.2.23
   DNA + 2,6-diamino-5-formamido-4-hydroxypyrimidine <-> a DNA containing ring-opened 7-methylguanine + H2O  (intracellular)
   Genes: MetaCyc_GJ8P_850_MONOMER

47. MNXR61655_i, EC 3.1.26.4
   H2O + a RNA-DNA hybrid <-> DNA + a nucleoside monophosphate  (intracellular)
   Genes: MetaCyc_GJ8P_726_MONOMER

48. MNXR38001_i, EC 3.1.13.5
   a tRNA precursor with a 5' extension and a short 3' extension <-> a tRNA precursor with a 5' extension + a nucleoside monophosphate  (intracellular)

49. MNXR24308_i, EC 3.1.26.5
   a tRNA precursor with a 5' extension <-> a single-stranded RNA + an uncharged tRNA  (intracellular)
   Genes: MetaCyc_GJ8P_692_MONOMER

50. MNXR19665_i, EC 3.1.26.5
   a tRNA precursor with a 5' extension and a short 3' extension <-> a single-stranded RNA + a tRNA precursor with a short 3' extension  (intracellular)
   Genes: MetaCyc_GJ8P_692_MONOMER

51. MNXR38002_i, EC 3.1.13.5
   a tRNA precursor with a short 3' extension <-> an uncharged tRNA + a nucleoside monophosphate  (intracellular)

52. MNXR38000_i, EC 2.7.7.56
   ribonucleoside diphosphate + an uncharged tRNA <-> a tRNA precursor with a short 3' extension + phosphate  (intracellular)

53. MNXR37944_i, EC 3.1.13.1
   a tRNA precursor with a 5' extension and a long 3' trailer <-> a tRNA precursor with a 5' extension + a nucleoside monophosphate  (intracellular)

54. MNXR37999_i, EC 2.7.7.56
   ribonucleoside diphosphate + a tRNA precursor with a 5' extension <-> a tRNA precursor with a 5' extension and a short 3' extension + phosphate  (intracellular)

55. MNXR24313_i, EC 3.1.26.12
   a polycistronic tRNA precursor <-> a tRNA precursor with a 5' extension and a short 3' extension + a polycistronic tRNA precursor  (intracellular)

56. MNXR37998_i, EC 3.1.13.1
   a tRNA precursor with a 5' extension and a long 3' trailer <-> a tRNA precursor with a 5' extension and a short 3' extension + a nucleoside monophosphate  (intracellular)
   Genes: MetaCyc_GJ8P_684_MONOMER

57. MNXR24306_i, EC 3.1.26.12
   a polycistronic tRNA precursor <-> a polycistronic tRNA precursor + a tRNA precursor with a 5' extension and a long 3' trailer  (intracellular)

58. MNXR63932_i, EC 2.7.7.41
   H(+) + a 1,2-diacylglycerol-3-phosphate + CTP(3-) <-> diphosphate(3-) + a CDP-2,3,4-saturated-diacylglycerol  (intracellular)
   Genes: MetaCyc_GJ8P_523_MONOMER

59. MNXR24126_i
   diphosphate(3-) + AMP + a tRNA 2-thiouridine34 + a [TusE sulfur carrier protein]-L-cysteine <-> a tRNA uridine34 + a [TusE sulfur carrier protein]-S-sulfanylcysteine + ATP  (intracellular)
   Genes: MetaCyc_GJ8P_785_MONOMER

60. MNXR62071_i, EC 2.7.7.19
   ATP + messenger RNA <-> diphosphate(3-) + messenger RNA  (intracellular)
   Genes: MetaCyc_GJ8P_730_MONOMER

61. MNXR63935_i, EC 2.5.1.75
   Dimethylallyl diphosphate + polynucleotide <-> diphosphate(3-) + a tRNA containing N6-dimethylallyladenosine  (intracellular)
   Genes: MetaCyc_GJ8P_647_MONOMER

62. diphosphate phosphohydrolase (MNXR4373_i), EC 3.6.1.1
   H(+) + 2 phosphate <-> diphosphate(3-) + H2O  (intracellular)
   Genes: MetaCyc_GJ8P_611_MONOMER

63. MNXR62120_i
   H2O + 2'-deoxyribonucleoside triphosphate + an oxidized flavodoxin <-> a reduced flavodoxin + ribonucleoside triphosphate  (intracellular)
   Genes: MetaCyc_GJ8P_64_MONOMER

64. MNXR24366_i
   H2O + dGTP(3-) + an oxidized flavodoxin <-> a reduced flavodoxin + GTP  (intracellular)

65. MNXR24363_i
   H2O + dCTP(3-) + an oxidized flavodoxin <-> a reduced flavodoxin + CTP(3-)  (intracellular)

66. MNXR24364_i
   H2O + an oxidized flavodoxin + dUTP(3-) <-> UTP (3-) + a reduced flavodoxin  (intracellular)

67. MNXR24365_i
   H2O + dATP + an oxidized flavodoxin <-> ATP + a reduced flavodoxin  (intracellular)

68. 2'-Deoxyribonucleoside diphosphate:oxidized-thioredoxin 2'-oxidoreductase (MNXR7457_i), EC 1.17.4.1
   thioredoxin + ribonucleoside diphosphate <-> thioredoxin disulfide + H2O + 2'-deoxyribonucleoside diphosphate  (intracellular)
   Genes: MetaCyc_GJ8P_64_MONOMER or MetaCyc_GJ8P_120_MONOMER

69. MNXR5632_i, EC 1.1.1.-, 1.1.1.42
   H(+) + oxalatosuccinate(3-) + NADPH <-> D-threo-isocitrate(3-) + NADP(+)  (intracellular)

70. MNXR444_i, EC 4.2.1.3
   H2O + cis-aconitate(3-) <-> D-threo-isocitrate(3-)  (intracellular)

71. MNXR6776_i, EC 4.1.1.31
   oxaloacetate + phosphate <-> bicarbonate + phosphoenolpyruvate  (intracellular)

72. superoxide:superoxide oxidoreductase (MNXR4893_i), EC 1.15.1.1
   2 H(+) + 2 superoxide <-> hydrogen peroxide + dioxygen  (intracellular)
   Genes: MetaCyc_GJ8P_878_MONOMER

73. MNXR61873_i, EC 3.1.1.29
   H2O + N-substituted aminoacyl-tRNA <-> an N-substituted amino acid + polynucleotide  (intracellular)
   Genes: MetaCyc_GJ8P_619_MONOMER

74. MNXR62606_i, EC 3.1.1.29
   H2O + Asn-tRNA(Asn) <-> 2 H(+) + L-asparagine zwitterion + tRNA(Asn)  (intracellular)
   Genes: MetaCyc_GJ8P_619_MONOMER

75. MNXR19648_i, EC 3.1.21.2
   an AP(apurinic or apyrimidinic) site created by glycosylic bond cleavage <-> AP site removed from DNA  (intracellular)
   Genes: MetaCyc_GJ8P_456_MONOMER

76. MNXR61623_i, EC 2.8.3.9
   acetoacetate + butanoyl-CoA <-> butyrate + acetoacetyl-CoA  (intracellular)

77. MNXR48354_i, EC 5.4.99.12
   a tRNA pseudouridine38-40 <-> a tRNA uridine38-40  (intracellular)
   Genes: MetaCyc_GJ8P_802_MONOMER or MetaCyc_GJ8P_179_MONOMER

78. MNXR24139_i, EC 3.2.2.23
   an AP(apurinic or apyrimidinic) site created by glycosylic bond cleavage <-> a damaged DNA (purine or pyrimidine)  (intracellular)
   Genes: MetaCyc_GJ8P_850_MONOMER

79. MNXR55552_i, EC 2.7.6.5
   H(+) + guanosine 3',5'-bis(diphosphate) + AMP <-> ATP + GDP(2-)  (intracellular)
   Genes: MetaCyc_GJ8P_786_MONOMER

80. MNXR63988_i, EC 1.17.4.-
   H2O + dGDP + an oxidized NrdH glutaredoxin-like protein <-> GDP(2-) + a reduced NrdH glutaredoxin-like protein  (intracellular)

81. MNXR62119_i, EC 1.17.4.-
   CDP + an oxidized NrdH glutaredoxin-like protein <-> H2O + dCDP + a reduced NrdH glutaredoxin-like protein  (intracellular)

82. MNXR63986_i, EC 1.17.4.-
   UDP + a reduced NrdH glutaredoxin-like protein <-> H2O + dUDP + an oxidized NrdH glutaredoxin-like protein  (intracellular)

83. MNXR63987_i, EC 1.17.4.-
   H2O + dADP + an oxidized NrdH glutaredoxin-like protein <-> ADP + a reduced NrdH glutaredoxin-like protein  (intracellular)

84. MNXR63871_i
   ADP + single-stranded DNA + phosphate <-> a supercoiled duplex DNA + ATP  (intracellular)
   Genes: MetaCyc_GJ8P_45_MONOMER or MetaCyc_GJ8P_81_MONOMER or MetaCyc_GJ8P_102_MONOMER or MetaCyc_GJ8P_157_MONOMER or MetaCyc_GJ8P_370_MONOMER or MetaCyc_GJ8P_712_MONOMER

85. MNXR61838_i, EC 5.99.1.3
   ATP + double-stranded DNA <-> a negatively supercoiled DNA + ADP + phosphate  (intracellular)
   Genes: MetaCyc_GJ8P_222_MONOMER or MetaCyc_GJ8P_223_MONOMER or MetaCyc_GJ8P_643_MONOMER

86. MNXR20040_i, EC 5.99.1.2
   a negatively supercoiled DNA <-> a relaxed DNA  (intracellular)
   Genes: MetaCyc_GJ8P_643_MONOMER

87. MNXR63873_i, EC 2.7.7.-
   single-stranded DNA <-> a short RNA Segment  (intracellular)
   Genes: MetaCyc_GJ8P_369_MONOMER or MetaCyc_GJ8P_623_MONOMER

88. MNXR61744_i, EC 3.4.11.18
   H2O + a protein with N-terminal methionine <-> L-methionine zwitterion + a peptide  (intracellular)
   Genes: MetaCyc_GJ8P_574_MONOMER

89. MNXR61739_i, EC 3.4.11.1, 3.4.11.14, 3.4.11.16, 3.4.11.9, 3.4.16.5, 3.4.17.1, 3.4.17.18, 3.4.17.19
   H2O + a peptide <-> an L-amino acid + a peptide  (intracellular)
   Genes: MetaCyc_GJ8P_697_MONOMER or MetaCyc_GJ8P_138_MONOMER

90. MNXR57541_i, EC 2.1.1.221
   H(+) + S-adenosyl-L-homocysteine + N1-methylguanine9 in tRNA <-> guanine9 in tRNA + S-adenosyl-L-methionine  (intracellular)
   Genes: MetaCyc_GJ8P_557_MONOMER

91. MNXR57540_i, EC 2.1.1.228
   H(+) + S-adenosyl-L-homocysteine + N1-methylguanine37 in tRNA <-> guanine37 in tRNA + S-adenosyl-L-methionine  (intracellular)
   Genes: MetaCyc_GJ8P_557_MONOMER

92. MNXR52112_i, EC 1.3.5.4
   succinate(2-) + a menaquinone <-> a menaquinol + fumarate(2-)  (intracellular)

93. BIOMASS_REACTION
   glycine + L-tyrosine zwitterion + L-aspartate(1-) + L-lysinium(1+) + L-threonine zwitterion + L-isoleucine zwitterion + L-leucine zwitterion + L-valine zwitterion + L-argininium(1+) + L-asparagine zwitterion + glutamate(1-) + L-glutamine zwitterion + L-proline + L-histidine zwitterion + L-alanine zwitterion + L-serine + L-cysteine zwitterion + L-methionine zwitterion + L-phenylalanine + L-tryptophan zwitterion + AMP + GMP(3-) + CMP + UMP(2-) + dAMP + dGMP(2-) + dCMP(2-) + dTMP + glycogen + ATP -> ADP + phosphate + biomass  (biomass)

94. MNXR20341_i, EC 3.6.1.11
   H2O + long chain polyphosphate <-> long chain polyphosphate + phosphate  (intracellular)
   Genes: MetaCyc_GJ8P_27_MONOMER